# Quorum sensing - Lactococcus lactis subsp. lactis IO-1
KEGG pathway lls02024
Organism: Lactococcus lactis subsp. lactis IO-1 (Prokaryotes > Bacteria > Bacilli > Lactococcus)
Projected from a reference pathway through KEGG orthologs, so not all of it need apply to this organism.
Class: Cellular Processes > Cellular community - prokaryotes

Interactions and regulation (reference wiring, genes placed by orthology):
Oxygen activates kinF.
kinF activates llrF by phosphorylation.
ycgE is linked to R-THMF (relation type not given).
nisA is linked to nisK (relation type not given).
nisK activates nisR by phosphorylation.
nisR induces expression of nisA, nisB, nisC, nisT, nisP, nisK, nisR, nisI, nisF, nisE and nisG.

Genes:
ycgE (lilo_0221): autoinducer-2 production protein [K07173; EC 4.4.1.21]
trpE (lilo_1388): anthranilate synthase component I [K01657; EC 4.1.3.27]
trpG (lilo_1387): anthranilate synthase component II [K01658; EC 4.1.3.27]
aroF (lilo_0076): phospho-2-dehydro-3-deoxyheptonate aldolase [K01626; EC 2.5.1.54]
aroH (lilo_1191): phospho-2-dehydro-3-deoxyheptonate aldolase [K01626; EC 2.5.1.54]
gadC (lilo_1236): glutamate-gamma-aminobutyrate antiporter [K20265]
yrfD (lilo_1675): amino acid antiporter [K20265]
ribG (lilo_0934): diaminohydroxyphosphoribosylaminopyrimidine deaminase / 5-amino-6-(5-phosphoribosylamino)uracil reductase [K11752; EC 3.5.4.26, 1.1.1.193]
ysbC (lilo_1736): unknown protein [K09936]
kinF (lilo_1653): sensor protein kinase [K14982; EC 2.7.13.3]
llrF (lilo_1654): two-component system regulator [K14983]
optS (lilo_0310): oligopeptide ABC transporter substrate binding protein [K15580]
optA (lilo_0311): oligopeptide ABC transporter substrate binding protein [K15580]
yfcG (lilo_0428): peptide-binding protein [K15580]
dppB (lilo_0312): dipeptide transport system permease protein DppB [K15581]
lilo_0313: ABC-type dipeptide/oligopeptide/nickel transport system, permease component [K15582]
optD (lilo_0314): oligopeptide ABC transporter ATP binding protein [K15583]
optF (lilo_0315): oligopeptide ABC transporter ATP binding protein [K10823]
comX (lilo_2124): competence regulator [K12296]
ywdE (lilo_0273): transcription regulator [K20373]
yliA (lilo_1071): positive transcription regulator [K20373]
ywdE (lilo_2134): transcription regulator [K20373]
oppA (lilo_1840): oligopeptide ABC transporter substrate binding protein [K02035]
oppB (lilo_1842): oligopeptide ABC transporter permease protein [K02033]
oppC (lilo_1841): oligopeptide ABC transporter permease protein [K02034]
oppD (lilo_1844): oligopeptide ABC transporter ATP binding protein [K02031]
oppF (lilo_1843): oligopeptide ABC transporter ATP binding protein [K02032]
ybdC (lilo_0092): preprotein translocase subunit YidC [K03217]
yfgG (lilo_0456): preprotein translocase subunit [K03217]
secE (lilo_2087): preprotein translocase SecE subunit [K03073]
secG (lilo_0890): protein-export protein SecG [K03075]
secY (lilo_2060): preprotein translocase SecY subunit [K03076]
ywaB (lilo_2113): preprotein translocase YajC subunit [K03210]
secA (lilo_0075): preprotein translocase SecA subunit [K03070; EC 7.4.2.8]
ftsY (lilo_0750): cell division protein FtsY [K03110]
ffh (lilo_1540): signal recognition particle protein Ffh [K03106; EC 3.6.5.4]
nisA (lilo_0556): GTNG_0265 lantibiotic antimicrobial precursor peptinisin Ade [K20482]
nisB (lilo_0557): could encode enzyme catalyzing modification reactions [K20483; EC 3.13.2.4]
nisC (lilo_0559): could encode enxyme catalyzing modification reactions [K20484; EC 3.13.2.4]
nisT (lilo_0558): nisin transport protein [K20485]
nisP (lilo_0562): cleave leader peptide/cell wall-associated serine proteasee proteinase [K20486; EC 3.4.21.-]
nisK (lilo_0564): two component system histidine kinase [K20487; EC 2.7.13.3]
nisR (lilo_0563): cytoplasmatic regulatory protein [K20488]
nisI (lilo_0561): encodes a protein involved in immunity against nisin [K20489]
nisF (lilo_0565): ABC transporter ATPase component [K20490]
nisE (lilo_0566): major facilitator superfamily permease [K20491]
nisG (lilo_0567): two component system histidine kinase [K20492]
